Y_pseudotuberculosis (behzadk/ParaGEM): Folate Metabolism
Organism: an organism or community that the file does not name
9 reactions and 10 genes.
The model file names no subsystems; reactions are grouped by the subsystem or pathway that their identifiers have in BiGG, VMH, KEGG or MetaCyc, so a group may be only a fragment of its pathway.

1. Glycolaldehyde dehydrogenase, EC 1.2.1.21
   Glycolaldehyde + H2O + Nicotinamide adenine dinucleotide → Glycolate + 2 H+ + Nicotinamide adenine dinucleotide - reduced  (cytosol)

2. Aminomethyltransferase, EC 2.1.2.10
   5-Formyltetrahydrofolate + H+ → H2O + 5,10-Methenyltetrahydrofolate  (cytosol)
   Genes: AJJ61250_1

3. Methenyltetrahydrofolate cyclohydrolase, EC 3.5.4.9
   H2O + 5,10-Methenyltetrahydrofolate ⇌ 10-Formyltetrahydrofolate + H+  (cytosol)
   Genes: AJJ59327_1

4. Formyltetrahydrofolate deformylase, EC 3.5.1.10
   10-Formyltetrahydrofolate + H2O → Formate + H+ + 5,6,7,8-Tetrahydrofolate  (cytosol)
   Genes: AJJ59352_1

5. Glycine Cleavage System, EC 2.1.2.10
   Glycine + Nicotinamide adenine dinucleotide + 5,6,7,8-Tetrahydrofolate → CO2 + 5,10-Methylenetetrahydrofolate + Nicotinamide adenine dinucleotide - reduced + Ammonium  (cytosol)
   Genes: AJJ57827_1 and AJJ58675_1 and AJJ59134_1 and AJJ60594_1

6. Methylenetetrahydrofolate dehydrogenase (NADP), EC 1.5.1.5
   5,10-Methylenetetrahydrofolate + Nicotinamide adenine dinucleotide phosphate ⇌ 5,10-Methenyltetrahydrofolate + Nicotinamide adenine dinucleotide phosphate - reduced  (cytosol)
   Genes: AJJ59327_1

7. Tetrahydrofolate aminomethyltransferase, EC 2.1.2.10
   H2O + 5,10-Methenyltetrahydrofolate → 5-Formyltetrahydrofolate + H+  (cytosol)
   Genes: AJJ60929_1

8. 5,10-methylenetetrahydrofolate reductase (NADH), EC 1.5.1.20
   2 H+ + 5,10-Methylenetetrahydrofolate + Nicotinamide adenine dinucleotide - reduced → 5-Methyltetrahydrofolate + Nicotinamide adenine dinucleotide  (cytosol)
   Genes: AJJ58010_1

9. 5 10 methylenetetrahydrofolatereductase  NADPH, EC 1.5.1.20
   2 H+ + 5,10-Methylenetetrahydrofolate + Nicotinamide adenine dinucleotide phosphate - reduced → 5-Methyltetrahydrofolate + Nicotinamide adenine dinucleotide phosphate  (cytosol)
   Genes: AJJ60707_1

Genes: AJJ61250_1, AJJ59352_1, AJJ57827_1, AJJ58675_1, AJJ59134_1, AJJ60594_1, AJJ59327_1, AJJ58010_1, AJJ60707_1, AJJ60929_1